Reactions with no subsystem in Streptococcus pneumoniae (strain ATCC 700669 / Spain 23F-1) (part 3 of 4)
Subsystem of Path2Models BMID000000141326, a genome-scale metabolic model of Streptococcus pneumoniae (strain ATCC 700669 / Spain 23F-1). It holds 516 reactions and 273 genes.

reaction | equation | compartment | EC | gene rule | PMID
MNXR20008_i | H2O + a trans hexadecenoyl-[acp] <-> an (R)-3-hydroxypalmitoyl-[acp] | intracellular | 4.2.1.59 | - | -
MNXR64021_i | H(+) + a cis-delta11-3-oxo-C30:1-[acp] + NADPH <-> a cis-delta11-3-hydroxyC30:1-[acp] + NADP(+) | intracellular | 1.1.1.100 | - | -
MNXR64035_i | H(+) + a cis-delta9-3-oxo-C28:1-[acp] + NADPH <-> a cis-delta9-3-hydroxyC28:1-[acp] + NADP(+) | intracellular | 1.1.1.100 | - | -
MNXR64079_i | H(+) + a cis,cis-delta17,29-3-oxo-C48:2-[acp] + NADPH <-> a cis,cis-delta17,29-3-hydroxyC48:2-[acp] + NADP(+) | intracellular | 1.1.1.100 | MetaCyc_GJFJ_390_MONOMER | -
MNXR7654_i: 5,6,7,8-tetrahydropteridine:NADP+ oxidoreductase | H(+) + 6,7-dihydropteridine + NADPH <-> 5,6,7,8-tetrahydropteridine + NADP(+) | intracellular | 1.5.1.34 | MetaCyc_GJFJ_1642_MONOMER | -
MNXR20718_i | an oxidized nitroaromatic compound + NADPH <-> a reduced nitroaromatic compound + NADP(+) | intracellular | 1.-.-.- | MetaCyc_GJFJ_1642_MONOMER | -
RXN-14014 | (S)-2,3,4,5-tetrahydrodipicolinate(2-) + NADP(+) + H2O <-> (4S)-4-hydroxy-2,3,4,5-tetrahydro-(2S)-dipicolinate + NADPH + H(+) | intracellular | - | MetaCyc_GJFJ_1459_MONOMER | -
MNXR64033_i | a cis-delta7-C26:1-[acp] + a malonyl-[acp] <-> a cis-delta9-3-oxo-C28:1-[acp] + CO(2) + holo-[acyl-carrier protein] | intracellular | 2.3.1.41 | - | -
MNXR62017_i | H(+) + holo-[acyl-carrier protein] + malonyl-CoA <-> CoA + a malonyl-[acp] | intracellular | 2.3.1.39 | MetaCyc_GJFJ_389_MONOMER | -
MNXR62388_i | a 3-oxo-glutaryl-[acp] methyl ester + CoA + CO(2) <-> a malonyl-[acp] + malonyl-CoA methyl ester | intracellular | 2.3.1.180 | - | -
MNXR37931_i | a cis-Δ3-decenoyl-[acp] + a malonyl-[acp] <-> a 3-oxo-cis-Δ5-dodecenoyl-[acp] + CO(2) + holo-[acyl-carrier protein] | intracellular | - | - | -
MNXR37889_i | petroselinate + holo-[acyl-carrier protein] <-> a petroselinoyl-[acp] + H2O | intracellular | 3.1.2.14 | - | -
MNXR37790_i | a 3-oxo-petroslinoyl-[acp] + CO(2) + holo-[acyl-carrier protein] <-> a Δ4-hexadecenoyl-[acp] + a malonyl-[acp] | intracellular | - | - | -
MNXR49244_i | pyruvate + an electron-transfer-related quinol <-> an electron-transfer-related quinone + (R)-lactate | intracellular | 1.1.5.- | - | -
MNXR61613_i | pyruvate + 3'-phospho-L-histidine <-> a [protein]-L-histidine + phosphoenolpyruvate | intracellular | 2.7.3.9 | MetaCyc_GJFJ_1047_MONOMER | -
MNXR19579_i | H(+) + a protein N-phospho-L-histidine + ADP <-> ATP + a [protein]-L-histidine | intracellular | 2.7.13.3 | MetaCyc_GJFJ_96_MONOMER | -
MNXR62005_i | 3'-phospho-L-histidine + alpha-lactose <-> lactose 6-phosphate + a [protein]-L-histidine | intracellular | 2.7.1.69 | MetaCyc_GJFJ_79_MONOMER or MetaCyc_GJFJ_271_MONOMER or MetaCyc_GJFJ_272_MONOMER or MetaCyc_GJFJ_273_MONOMER or MetaCyc_GJFJ_298_MONOMER or MetaCyc_GJFJ_299_MONOMER or MetaCyc_GJFJ_365_MONOMER or MetaCyc_GJFJ_367_MONOMER or MetaCyc_GJFJ_516_MONOMER or MetaCyc_GJFJ_677_MONOMER or MetaCyc_GJFJ_789_MONOMER or MetaCyc_GJFJ_1054_MONOMER or MetaCyc_GJFJ_1055_MONOMER or MetaCyc_GJFJ_1653_MONOMER or MetaCyc_GJFJ_2003_MONOMER or MetaCyc_GJFJ_2004_MONOMER or MetaCyc_GJFJ_2005_MONOMER | -
MNXR61950_i | H2O + a [protein]-L-histidine + D-fructofuranose 1-phosphate(2-) <-> keto-D-fructose + 3'-phospho-L-histidine | intracellular | 2.7.1.69 | MetaCyc_GJFJ_79_MONOMER or MetaCyc_GJFJ_271_MONOMER or MetaCyc_GJFJ_272_MONOMER or MetaCyc_GJFJ_273_MONOMER or MetaCyc_GJFJ_298_MONOMER or MetaCyc_GJFJ_299_MONOMER or MetaCyc_GJFJ_365_MONOMER or MetaCyc_GJFJ_367_MONOMER or MetaCyc_GJFJ_516_MONOMER or MetaCyc_GJFJ_677_MONOMER or MetaCyc_GJFJ_789_MONOMER or MetaCyc_GJFJ_1054_MONOMER or MetaCyc_GJFJ_1055_MONOMER or MetaCyc_GJFJ_1653_MONOMER or MetaCyc_GJFJ_2003_MONOMER or MetaCyc_GJFJ_2004_MONOMER or MetaCyc_GJFJ_2005_MONOMER | -
MNXR37417_i | H(+) + ADP + beta-D-fructofuranose 6-phosphate(2-) <-> keto-D-fructose + ATP | intracellular | 2.7.1.4 | MetaCyc_GJFJ_1652_MONOMER | -
MNXR61610_i | sucrose + 3'-phospho-L-histidine <-> a [protein]-L-histidine + sugar phosphate | intracellular | 2.7.1.69 | MetaCyc_GJFJ_79_MONOMER or MetaCyc_GJFJ_271_MONOMER or MetaCyc_GJFJ_272_MONOMER or MetaCyc_GJFJ_273_MONOMER or MetaCyc_GJFJ_298_MONOMER or MetaCyc_GJFJ_299_MONOMER or MetaCyc_GJFJ_365_MONOMER or MetaCyc_GJFJ_367_MONOMER or MetaCyc_GJFJ_516_MONOMER or MetaCyc_GJFJ_677_MONOMER or MetaCyc_GJFJ_789_MONOMER or MetaCyc_GJFJ_1054_MONOMER or MetaCyc_GJFJ_1055_MONOMER or MetaCyc_GJFJ_1653_MONOMER or MetaCyc_GJFJ_2003_MONOMER or MetaCyc_GJFJ_2004_MONOMER or MetaCyc_GJFJ_2005_MONOMER | -
MNXR61854_i | pyruvate + N-acetyl-alpha-D-mannosamine <-> N-acetylneuraminate | intracellular | 4.1.3.3 | MetaCyc_GJFJ_1181_MONOMER or MetaCyc_GJFJ_1609_MONOMER | -
MNXR62832_i | H2O + N-acetyl-9-O-acetylneuraminate <-> H(+) + acetate + N-acetylneuraminate | intracellular | 3.1.1.53 | MetaCyc_GJFJ_1178_MONOMER or MetaCyc_GJFJ_1624_MONOMER | -
MNXR62831_i | H2O + N-acetyl-4-O-acetylneuraminate <-> H(+) + acetate + N-acetylneuraminate | intracellular | 3.1.1.53 | - | -
MNXR61700_i | H2O + a sialyloligosaccharide <-> an oligosaccharide + N-acetylneuraminate | intracellular | 3.2.1.18 | MetaCyc_GJFJ_1178_MONOMER or MetaCyc_GJFJ_1624_MONOMER or MetaCyc_GJFJ_1619_MONOMER | -
MNXR36842_i | H2O + acetylxylan <-> acetate + xylan | intracellular | 3.1.1.72 | MetaCyc_GJFJ_1626_MONOMER | -
MNXR61525_i | undecaprenyldiphosphonato-N-acetyl-(N-acetylglucosaminyl)muramoyl-L-alanyl-gamma-D-glutamyl-L-lysyl-D-alanyl-D-alanine + peptidoglycan <-> peptidoglycan + Undecaprenyl diphosphate | intracellular | 2.4.1.129 | MetaCyc_GJFJ_339_MONOMER | -
MNXR62357_i | H(+) + a peptidoglycan dimer (E. faeciums) + Undecaprenyl diphosphate <-> 2 N-acetylmuramoyl-L-alanyl-D-isoglutaminyl-N-(β-D-asparaginyl)-L-lysyl-D-alanyl-D-alanine-diphosphoundecaprenyl-N-acetylglucosamine | intracellular | 2.4.1.129 | - | -
MNXR63920_i | H(+) + a peptidoglycan dimer (meso-diaminopimelate containing) + Undecaprenyl diphosphate <-> 2 N-acetylmuramoyl-L-alanyl-D-glutamyl-meso-2,6-diaminopimelyl-D-alanyl-D-alanine-diphosphoundecaprenyl-N-acetylglucosamine | intracellular | 2.4.1.129 | MetaCyc_GJFJ_308_MONOMER | -
MNXR62356_i | H(+) + a peptidoglycan tetramer with L,D cross-links (L-lys-D-Asn-L-Lys) + 4 D-alanine zwitterion + Undecaprenyl diphosphate <-> 2 a peptidoglycan dimer (tetrapeptide) + 3 H2O | intracellular | 3.4.16.- | - | -
MNXR62358_i | H(+) + a peptidoglycan with D,D cross-link (E. faecium) + 4 D-alanine zwitterion + Undecaprenyl diphosphate <-> 2 a peptidoglycan dimer (E. faeciums) + 3 H2O | intracellular | 3.4.16.4 | MetaCyc_GJFJ_783_MONOMER or MetaCyc_GJFJ_565_MONOMER | -
MNXR62348_i | a peptidoglycan dimer (meso-diaminopimelate containing) + 2 H2O <-> a peptidoglycan with D,D cross-links (meso-diaminopimelate containing) + 2 D-alanine zwitterion + Undecaprenyl diphosphate | intracellular | 3.4.16.4 | MetaCyc_GJFJ_783_MONOMER or MetaCyc_GJFJ_565_MONOMER | -
MNXR60968_i: UDP-N-acetylmuramoyl-L-alanyl-D-glutamyl-6-carboxy-L-lysyl-D-alanyl-D-alanine carboxypeptidase | D-alanine zwitterion + UDP-N-acetylmuramoyl-L-alanyl-D-glutamyl-meso-2,6-diaminoheptanedioate-D-alanine(4-) <-> UDP-N-acetylmuramoyl-L-alanyl-D-glutamyl-6-carboxy-L-lysyl-D-alanyl-D-alanine + H2O | intracellular | 3.4.17.8 | MetaCyc_GJFJ_783_MONOMER | -
MNXR62269_i | UDP-N-acetylmuramoyl-L-alanyl-D-glutamyl-6-carboxy-L-lysyl-D-alanyl-D-alanine + trans,octacis-decaprenyl phosphate <-> N-acetylmuramoyl-pentapeptide-diphospho-decaprenol + UMP(2-) | intracellular | 2.7.8.- | MetaCyc_GJFJ_309_MONOMER | -
MNXR62270_i | H(+) + N-acetylglucosamine--N-acetylmuramyl-(pentapeptide) pyrophosphoryl-decaprenol + UDP <-> N-acetylmuramoyl-pentapeptide-diphospho-decaprenol + UDP-N-acetyl-alpha-D-glucosamine(2-) | intracellular | 2.4.1.227 | MetaCyc_GJFJ_619_MONOMER | -
MNXR62354_i | H(+) + N-acetylmuramoyl-L-alanyl-D-glutamyl-L-lysyl-D-alanine-diphosphoundecaprenyl-N-acetylglucosamine + UDP <-> N-acetylmuramoyl-L-alanyl-γ-D-glutamyl-L-lysyl- D-alanyl-diphosphoundecaprenol + UDP-N-acetyl-alpha-D-glucosamine(2-) | intracellular | 2.4.1.227 | MetaCyc_GJFJ_619_MONOMER | -
MNXR37391_i | ditrans,octacis-undecaprenyl phosphate + UDP-N-acetylmuramoyl-L-alanyl-γ-D-glutamyl-L-lysyl-D-alanine <-> N-acetylmuramoyl-L-alanyl-γ-D-glutamyl-L-lysyl- D-alanyl-diphosphoundecaprenol + UMP(2-) | intracellular | 2.7.8.13 | MetaCyc_GJFJ_309_MONOMER | -
MNXR36198_i | UDP-N-acetylmuramoyl-L-alanyl-gamma-D-glutamyl-L-lysyl-D-alanyl-D-alanine(3-) + ditrans,octacis-undecaprenyl phosphate <-> undecaprenyldiphosphonato-N-acetylmuramoyl-L-alanyl-D-gamma-glutamyl-L-lysyl-D-alanyl-D-alanine + UMP(2-) | intracellular | 2.7.8.13 | MetaCyc_GJFJ_309_MONOMER | -
MNXR14429_i | H(+) + 2 H(+) + UMP(2-) + 2 phosphate <-> UTP (3-) + 2 H2O | intracellular | 3.1.3.2, 3.6.1.29, 3.6.1.5 | - | -
MNXR24364_i | H2O + an oxidized flavodoxin + dUTP(3-) <-> UTP (3-) + a reduced flavodoxin | intracellular | - | - | -
MNXR24365_i | H2O + dATP + an oxidized flavodoxin <-> ATP + a reduced flavodoxin | intracellular | - | - | -
MNXR24363_i | H2O + dCTP(3-) + an oxidized flavodoxin <-> a reduced flavodoxin + CTP(3-) | intracellular | - | - | -
MNXR24366_i | H2O + dGTP(3-) + an oxidized flavodoxin <-> a reduced flavodoxin + GTP | intracellular | - | - | -
MNXR49917_i | S-adenosyl-L-methionine + a reduced flavodoxin + a [formate C acetyltransferase]-glycine <-> a [formate C acetyltransferase]-glycin -2-yl radical + a flavodoxin semiquinone + 5'-deoxyadenosine + L-methionine zwitterion | intracellular | 1.97.1.4 | MetaCyc_GJFJ_198_MONOMER or MetaCyc_GJFJ_237_MONOMER or MetaCyc_GJFJ_1932_MONOMER | -
MNXR57577_i | 3 H(+) + 5'-deoxyadenosine + formate + L-methionine zwitterion + 4-amino-2-methyl-5-phosphonatomethylpyrimidine(2-) + carbon monoxide <-> S-adenosyl-L-methionine + 5-amino-1-(5-phosphonato-D-ribosyl)imidazol-3-ium | intracellular | 4.1.99.17 | - | -
MNXR24120_i | 2 H(+) + an epoxyqueuosine34 in tRNA + adenine + L-methionine zwitterion <-> a 7-aminomethyl-7-deazaguanosine34 in tRNA + S-adenosyl-L-methionine | intracellular | 2.4.99.17 | MetaCyc_GJFJ_1336_MONOMER | -
MNXR63854_i | 7-ammoniomethyl-7-deazaguanine + a guanine34 in tRNA <-> a 7-aminomethyl-7-deazaguanosine34 in tRNA + guanine | intracellular | 2.4.2.29 | MetaCyc_GJFJ_2024_MONOMER | -
MNXR24172_i | H2O + guanosine <-> aldehydo-D-ribose + guanine | intracellular | 3.2.2.1 | - | -
MNXR24255_i | beta-D-ribose <-> aldehydo-D-ribose | intracellular | - | - | -
MNXR6175_i | H2O + uridine <-> uracil + aldehydo-D-ribose | intracellular | 3.2.2.3 | - | -
MNXR5507_i | H2O + cytidine <-> aldehydo-D-ribose + cytosine | intracellular | 3.2.2.- | - | -
MNXR20082_i | H2O + adenosine <-> adenine + aldehydo-D-ribose | intracellular | 3.2.2.7 | - | -
MNXR21667_i | 5'-chloro-5'-deoxyadenosine + phosphate <-> 5-chloro-5-deoxyribose 1-phosphate + adenine | intracellular | 2.4.2.1 | MetaCyc_GJFJ_745_MONOMER or MetaCyc_GJFJ_747_MONOMER | -
MNXR21687_i | 5'-deoxy-5'-fluoroadenosine + phosphate <-> 5-fluoro-5-deoxy-D-ribose-1-phosphate + adenine | intracellular | 2.4.2.1 | MetaCyc_GJFJ_745_MONOMER or MetaCyc_GJFJ_747_MONOMER | -
MNXR24137_i | uracil + an AP(apurinic or apyrimidinic) site created by glycosylic bond cleavage <-> a DNA with uracil | intracellular | 3.2.2.27 | MetaCyc_GJFJ_1042_MONOMER | -
MNXR62085_i | H(+) + queuine + a guanine34 in tRNA <-> guanine + queuosine at position 34 of a tRNA | intracellular | 2.4.2.29 | MetaCyc_GJFJ_2024_MONOMER | -
MNXR49556_i | an epoxyqueuosine34 in tRNA <-> queuosine at position 34 of a tRNA | intracellular | - | - | -
MNXR57541_i | H(+) + S-adenosyl-L-homocysteine + N1-methylguanine9 in tRNA <-> guanine9 in tRNA + S-adenosyl-L-methionine | intracellular | 2.1.1.221 | MetaCyc_GJFJ_695_MONOMER | -
MNXR57540_i | H(+) + S-adenosyl-L-homocysteine + N1-methylguanine37 in tRNA <-> guanine37 in tRNA + S-adenosyl-L-methionine | intracellular | 2.1.1.228 | MetaCyc_GJFJ_695_MONOMER | -
MNXR59168_i: S-adenosyl-L-methionine:tRNA 5-methylaminomethyl-2-thiouridine methyltransferase | H(+) + S-adenosyl-L-homocysteine + tRNA containing 5-methylaminomethyl-2-thiouridylate <-> S-adenosyl-L-methionine + a tRNA containing 5-aminomethyl-2-thiouridine | intracellular | 2.1.1.61 | MetaCyc_GJFJ_131_MONOMER | -
MNXR24845_i | S-adenosyl-L-homocysteine + N7-methylguanine46 in tRNA <-> guanine46 in tRNA + S-adenosyl-L-methionine | intracellular | 2.1.1.33 | MetaCyc_GJFJ_493_MONOMER | -
MNXR49698_i | S-adenosyl-L-homocysteine + a methylated methyl acceptor <-> S-adenosyl-L-methionine + a demethylated methyl acceptor | intracellular | 2.1.1.- | - | -
MNXR19339_i | S-adenosyl-L-homocysteine + a protein c-terminal s-farnesyl-l-cysteine methyl ester <-> S-adenosyl-L-methionine + a protein c-terminal S-farnesyl-L-cysteine | intracellular | 2.1.1.100 | MetaCyc_GJFJ_2172_MONOMER | -
MNXR24277_i | S-adenosyl-L-homocysteine + a methylated ribosomal protein L11 <-> S-adenosyl-L-methionine + a non-methylated ribosomal protein L11 | intracellular | - | MetaCyc_GJFJ_1720_MONOMER | -
MNXR8095_i: S-adenosyl-L-methionine:fluoride adenosyltransferase | 5'-deoxy-5'-fluoroadenosine + L-methionine zwitterion <-> S-adenosyl-L-methionine + fluoride | intracellular | 2.5.1.63 | MetaCyc_GJFJ_430_MONOMER | -
MNXR61744_i | H2O + a protein with N-terminal methionine <-> L-methionine zwitterion + a peptide | intracellular | 3.4.11.18 | MetaCyc_GJFJ_984_MONOMER | -
MNXR63596_i | thioredoxin + a protein-L-methionine-(S)-S-oxide <-> thioredoxin disulfide + H2O + L-methionine zwitterion | intracellular | 1.8.4.11 | MetaCyc_GJFJ_592_MONOMER or MetaCyc_GJFJ_1281_MONOMER | -
MNXR64198_i | thioredoxin <-> thioredoxin disulfide + 2 e(-) | intracellular | - | - | -
MNXR7457_i: 2'-Deoxyribonucleoside diphosphate:oxidized-thioredoxin 2'-oxidoreductase | thioredoxin + ribonucleoside diphosphate <-> thioredoxin disulfide + H2O + 2'-deoxyribonucleoside diphosphate | intracellular | 1.17.4.1 | MetaCyc_GJFJ_1050_MONOMER or MetaCyc_GJFJ_1051_MONOMER | -
MNXR61786_i | H2O + a peptide with a leader sequence <-> a leader sequence + a peptide | intracellular | 3.4.21.89 | MetaCyc_GJFJ_372_MONOMER | -
MNXR61739_i | H2O + a peptide <-> an L-amino acid + a peptide | intracellular | 3.4.11.1, 3.4.11.14, 3.4.11.16, 3.4.11.9, 3.4.16.5, 3.4.17.1, 3.4.17.18, 3.4.17.19 | MetaCyc_GJFJ_911_MONOMER or MetaCyc_GJFJ_267_MONOMER | -
MNXR36926_i | L-proline + an L-amino acid <-> a dipeptide with proline at carboxy terminal + H2O | intracellular | 3.4.13.9 | MetaCyc_GJFJ_185_MONOMER or MetaCyc_GJFJ_1541_MONOMER | -
MNXR36924_i | an L-amino acid + L-aspartate(1-) <-> a dipetide with aspartate at N-terminal + H2O | intracellular | 3.4.13.21 | MetaCyc_GJFJ_558_MONOMER | -
MNXR61741_i | H2O + protein polypeptide chain <-> an L-amino acid + a peptide | intracellular | 3.4.11.-, 3.4.11.13, 3.4.11.22, 3.4.11.23 | MetaCyc_GJFJ_267_MONOMER | -
MNXR61754_i | H2O + protein polypeptide chain <-> a peptide + dipeptide | intracellular | 3.4.14.11 | MetaCyc_GJFJ_805_MONOMER | -
MNXR61767_i | H2O + a 5-oxoprolyl-peptide <-> a peptide + 5-oxo-L-prolinate | intracellular | 3.4.19.3, 3.4.19.6 | MetaCyc_GJFJ_2026_MONOMER or MetaCyc_GJFJ_769_MONOMER | -
MNXR61783_i | oligopeptide <-> a peptide | intracellular | 3.4.21.83, 3.4.24.16, 3.4.24.70 | MetaCyc_GJFJ_180_MONOMER or MetaCyc_GJFJ_552_MONOMER or MetaCyc_GJFJ_2205_MONOMER or MetaCyc_GJFJ_2206_MONOMER or MetaCyc_GJFJ_1192_MONOMER or MetaCyc_GJFJ_882_MONOMER or MetaCyc_GJFJ_1718_MONOMER | -
MNXR61809_i | H2O + a O-sialoglycoprotein <-> a peptide | intracellular | 3.4.24.57 | MetaCyc_GJFJ_139_MONOMER or MetaCyc_GJFJ_141_MONOMER | -
MNXR61742_i | protein polypeptide chain <-> a peptide | intracellular | 3.4.11.15, 3.4.11.20, 3.4.11.21, 3.4.11.3, 3.4.11.6, 3.4.18.1, 3.4.21.-, 3.4.21.1, 3.4.21.10, 3.4.21.100, 3.4.21.102, 3.4.21.103, 3.4.21.106, 3.4.21.107, 3.4.21.108, 3.4.21.109, 3.4.21.112, 3.4.21.117, 3.4.21.118, 3.4.21.12, 3.4.21.19, 3.4.21.2, 3.4.21.20, 3.4.21.25, 3.4.21.26, 3.4.21.3, 3.4.21.34, 3.4.21.35, 3.4.21.36, 3.4.21.37, 3.4.21.39, 3.4.21.4, 3.4.21.48, 3.4.21.49, 3.4.21.50, 3.4.21.53, 3.4.21.57, 3.4.21.59, 3.4.21.61, 3.4.21.62, 3.4.21.63, 3.4.21.64, 3.4.21.65, 3.4.21.66, 3.4.21.67, 3.4.21.70, 3.4.21.71, 3.4.21.76, 3.4.21.78, 3.4.21.79, 3.4.21.80, 3.4.21.81, 3.4.21.82, 3.4.21.90, 3.4.21.91, 3.4.21.92, 3.4.21.93, 3.4.21.94, 3.4.21.96, 3.4.21.97, 3.4.21.99, 3.4.22.1, 3.4.22.10, 3.4.22.15, 3.4.22.16, 3.4.22.2, 3.4.22.25, 3.4.22.27, 3.4.22.3, 3.4.22.30, 3.4.22.31, 3.4.22.32, 3.4.22.33, 3.4.22.34, 3.4.22.35, 3.4.22.37, 3.4.22.38, 3.4.22.39, 3.4.22.41, 3.4.22.42, 3.4.22.43, 3.4.22.44, 3.4.22.46, 3.4.22.47, 3.4.22.48, 3.4.22.50, 3.4.22.51, 3.4.22.52, 3.4.22.6, 3.4.22.67, 3.4.22.7, 3.4.22.8, 3.4.23.1, 3.4.23.12, 3.4.23.16, 3.4.23.18, 3.4.23.19, 3.4.23.2, 3.4.23.20, 3.4.23.21, 3.4.23.22, 3.4.23.23, 3.4.23.24, 3.4.23.25, 3.4.23.26, 3.4.23.28, 3.4.23.29, 3.4.23.3, 3.4.23.30, 3.4.23.31, 3.4.23.32, 3.4.23.34, 3.4.23.40, 3.4.23.41, 3.4.23.42, 3.4.23.44, 3.4.23.47, 3.4.23.49, 3.4.23.5, 3.4.24.1, 3.4.24.11, 3.4.24.12, 3.4.24.15, 3.4.24.17, 3.4.24.18, 3.4.24.20, 3.4.24.21, 3.4.24.22, 3.4.24.23, 3.4.24.24, 3.4.24.25, 3.4.24.26, 3.4.24.27, 3.4.24.28, 3.4.24.29, 3.4.24.30, 3.4.24.31, 3.4.24.33, 3.4.24.34, 3.4.24.35, 3.4.24.36, 3.4.24.37, 3.4.24.38, 3.4.24.39, 3.4.24.40, 3.4.24.41, 3.4.24.42, 3.4.24.43, 3.4.24.44, 3.4.24.45, 3.4.24.46, 3.4.24.47, 3.4.24.48, 3.4.24.49, 3.4.24.50, 3.4.24.51, 3.4.24.52, 3.4.24.53, 3.4.24.54, 3.4.24.6, 3.4.24.60, 3.4.24.61, 3.4.24.62, 3.4.24.63, 3.4.24.65, 3.4.24.66, 3.4.24.67, 3.4.24.69, 3.4.24.72, 3.4.24.73, 3.4.24.74, 3.4.24.78, 3.4.24.81, 3.4.24.83, 3.4.24.85, 3.4.25.1, 5.3.4.1 | MetaCyc_GJFJ_2223_MONOMER or MetaCyc_GJFJ_180_MONOMER or MetaCyc_GJFJ_552_MONOMER or MetaCyc_GJFJ_2205_MONOMER or MetaCyc_GJFJ_2206_MONOMER or MetaCyc_GJFJ_666_MONOMER or MetaCyc_GJFJ_1581_MONOMER | -
MNXR61807_i | H2O + protein polypeptide chain <-> a peptide | intracellular | 3.4.24.-, 3.4.24.55, 3.4.24.76, 3.4.24.77 | MetaCyc_GJFJ_180_MONOMER or MetaCyc_GJFJ_552_MONOMER or MetaCyc_GJFJ_2205_MONOMER or MetaCyc_GJFJ_2206_MONOMER | -
MNXR61748_i | a peptide + L-glutamate <-> a L-glutamyl peptide + H2O | intracellular | 3.4.11.7 | MetaCyc_GJFJ_1804_MONOMER | -
MNXR9881_i | 2 H2O + CTP(3-) <-> H(+) + 2 H(+) + CMP + 2 phosphate | intracellular | 3.6.1.5 | - | -
MNXR63932_i | H(+) + a 1,2-diacylglycerol-3-phosphate + CTP(3-) <-> diphosphate(3-) + a CDP-2,3,4-saturated-diacylglycerol | intracellular | 2.7.7.41 | MetaCyc_GJFJ_252_MONOMER | -
MNXR4373_i: diphosphate phosphohydrolase | H(+) + 2 phosphate <-> diphosphate(3-) + H2O | intracellular | 3.6.1.1 | MetaCyc_GJFJ_1435_MONOMER | -
MNXR63945_i | H(+) + diphosphate(3-) + GTP <-> H(+) + guanosine 3'-diphosphate 5'-triphosphate + H2O | intracellular | 3.1.7.2 | MetaCyc_GJFJ_1579_MONOMER | -
MNXR63935_i | Dimethylallyl diphosphate + polynucleotide <-> diphosphate(3-) + a tRNA containing N6-dimethylallyladenosine | intracellular | 2.5.1.75 | MetaCyc_GJFJ_603_MONOMER | -
MNXR9934_i | H2O + 8-oxo-GTP <-> H(+) + diphosphate(3-) + 8-oxo-GMP | intracellular | 3.5.4.25, 3.6.1.-, 3.6.1.19, 3.6.1.55, 3.6.1.56 | - | -
MNXR14612_i | diphosphate(3-) + RNA <-> RNA + ribonucleoside triphosphate | intracellular | 2.7.7.48, 2.7.7.6 | MetaCyc_GJFJ_226_MONOMER or MetaCyc_GJFJ_441_MONOMER or MetaCyc_GJFJ_1667_MONOMER or MetaCyc_GJFJ_1916_MONOMER or MetaCyc_GJFJ_1917_MONOMER | -
MNXR17217_i | RNA + ribonucleoside diphosphate <-> RNA + phosphate | intracellular | 2.7.7.56, 2.7.7.8 | MetaCyc_GJFJ_526_MONOMER | -
MNXR8314_i: ATP:nucleoside-diphosphate phosphotransferase | H(+) + ATP + ribonucleoside diphosphate <-> ribonucleoside triphosphate + ADP | intracellular | 2.7.4.6 | MetaCyc_GJFJ_1915_MONOMER | -
MNXR20176_i | a biotinylated [BCCP monomer] + diphosphate(3-) + AMP <-> a [biotin-carboxyl-carrier protein monomer] + ATP + biotin | intracellular | 6.3.4.15 | MetaCyc_GJFJ_1839_MONOMER | -
RXN-14025 | UMP(2-) + H2O <-> uridine + phosphate | intracellular | - | MetaCyc_GJFJ_115_MONOMER | -
MNXR35070_i | D-alanine zwitterion + UDP-N-acetylmuramoyl-L-alanyl-γ-D-glutamyl-L-lysyl-D-alanine <-> UDP-N-acetylmuramoyl-L-alanyl-gamma-D-glutamyl-L-lysyl-D-alanyl-D-alanine(3-) + H2O | intracellular | 3.4.17.14 | MetaCyc_GJFJ_783_MONOMER | -
MNXR26369_i | H(+) + UDP-N-acetylmuramoyl-L-alanyl-gamma-D-glutamyl-L-lysyl-D-alanyl-D-alanine(3-) + ADP + phosphate <-> ATP + D-alanyl-D-alanine + UDP-N-acetylmuramoyl-L-alanyl-D-gamma-glutamyl-L-lysine(3-) | intracellular | 6.3.2.10 | MetaCyc_GJFJ_1603_MONOMER | -
MNXR62278_i | H(+) + a peptidoglycan with D,D cross-link (S. aureus) + 4 D-alanine zwitterion + Undecaprenyl diphosphate <-> 2 a peptidoglycan dimer (S. aureus) + 3 H2O | intracellular | 3.4.16.4 | MetaCyc_GJFJ_783_MONOMER or MetaCyc_GJFJ_565_MONOMER | -
MNXR19851_i | D-alanine zwitterion + a N-acetylglucosamine--N-acetylmuramyl-(tetrapeptide) pyrophosphoryl-undecaprenol <-> a lipid II + H2O | intracellular | 3.4.16.4 | MetaCyc_GJFJ_783_MONOMER or MetaCyc_GJFJ_565_MONOMER | -
MNXR21182_i | 4 H2O + 2 a peptidoglycan dimer (mycobacteria) <-> H(+) + a peptidoglycan with D,D cross-links (mycobacteria) + 4 D-alanine zwitterion + ω, mono-trans,octa-cis-decaprenyl diphosphate | intracellular | - | MetaCyc_GJFJ_339_MONOMER | -
MNXR21372_i | H(+) + ω, mono-trans,octa-cis-decaprenyl diphosphate + a peptidoglycan dimer (mycobacteria) <-> 2 N-acetylglucosamine--N-acetylmuramyl-(pentapeptide) pyrophosphoryl-decaprenol | intracellular | 2.4.1.- | MetaCyc_GJFJ_339_MONOMER | -
MNXR21181_i | 4 H2O + 2 a peptidoglycan dimer (mycobacteria) <-> H(+) + a peptidoglycan with L,D cross-links (mycobacteria) + 4 D-alanine zwitterion + ω, mono-trans,octa-cis-decaprenyl diphosphate | intracellular | - | - | -
MNXR63856_i | sn-glycerol 1-phosphate(2-) + a diacylglycerol prolipoprotein <-> a prolipoprotein + sn-glycerol 3-phosphate(2-) | intracellular | - | MetaCyc_GJFJ_1332_MONOMER | -
MNXR61799_i | a prolipoprotein + H2O <-> a cleaved lipoprotein signal peptide + lipoprotein | intracellular | 3.4.23.36 | MetaCyc_GJFJ_837_MONOMER | -
RXN-13805 | hexadecanedioyl-CoA: C37H60N7O19P3S + sn-glycerol 3-phosphate(2-) <-> CoA + 1-C16:0-DCA-2-LPA: C19H35O9P | intracellular | - | MetaCyc_GJFJ_55_MONOMER or MetaCyc_GJFJ_762_MONOMER | -
MNXR37108_i | a tetrahydrofolate-glutamate + ATP + L-glutamate <-> a tetrahydrofolate-glutamate + ADP + phosphate | intracellular | 6.3.2.17 | MetaCyc_GJFJ_191_MONOMER or MetaCyc_GJFJ_279_MONOMER | -
MNXR37935_i | a 5,10-methylene-tetrahydrofolate + ATP + L-glutamate <-> a 5,10-methylene-tetrahydrofolate + ADP + phosphate | intracellular | 6.3.2.17 | MetaCyc_GJFJ_191_MONOMER or MetaCyc_GJFJ_279_MONOMER | -
MNXR444_i | H2O + cis-aconitate(3-) <-> D-threo-isocitrate(3-) | intracellular | 4.2.1.3 | - | -
MNXR62024_i | H(+) + isobutyryl-CoA + FAD <-> H(+) + FADH2 + methylacrylyl-CoA | intracellular | 1.3.8.- | - | -
MNXR62029_i | H2O + methylacrylyl-CoA <-> 3-hydroxy-2-methylpropanoyl-CoA(4-) | intracellular | 4.2.1.17 | MetaCyc_GJFJ_384_MONOMER | -